Metabolic pathways - Pelodiscus sinensis (Chinese soft-shelled turtle) (part 4 of 13)
KEGG pathway pss01100
Organism: Pelodiscus sinensis (Chinese soft-shelled turtle) (Eukaryotes > Animals > Reptiles > Testudines)
Derived from the reference map by orthology, which does not show that the pathway is active here.

[C1-unit interconversion, eukaryotes (module M00141, complete in this genome)]
Step 2: 5,10-Methylenetetrahydrofolate <=> 5,10-Methenyltetrahydrofolate. 5,10-Methylenetetrahydrofolate + NADP+ <=> 5,10-Methenyltetrahydrofolate + NADPH (R01220, EC 1.5.1.5). Catalysed by methylenetetrahydrofolate dehydrogenase (NADP+) / methenyltetrahydrofolate cyclohydrolase / formyltetrahydrofolate synthetase: MTHFD1 (102452269). Alternatively: 5,10-Methylenetetrahydrofolate + NAD+ <=> 5,10-Methenyltetrahydrofolate + NADH (R01218, EC 1.5.1.15). Catalysed by methylenetetrahydrofolate dehydrogenase(NAD+) / 5,10-methenyltetrahydrofolate cyclohydrolase: MTHFD2 (102453272), MTHFD2L (102459482).
Step 3: 5,10-Methenyltetrahydrofolate <=> 10-Formyltetrahydrofolate. 5,10-Methenyltetrahydrofolate + H2O <=> 10-Formyltetrahydrofolate + H+ (R01655, EC 3.5.4.9). Catalysed by methylenetetrahydrofolate dehydrogenase (NADP+) / methenyltetrahydrofolate cyclohydrolase / formyltetrahydrofolate synthetase: MTHFD1; methylenetetrahydrofolate dehydrogenase(NAD+) / 5,10-methenyltetrahydrofolate cyclohydrolase: MTHFD2, MTHFD2L.
Step 4: 10-Formyltetrahydrofolate <=> Tetrahydrofolate. Tetrahydrofolate + Formate + ATP <=> ADP + Orthophosphate + 10-Formyltetrahydrofolate (R00943, EC 6.3.4.3). Catalysed by methylenetetrahydrofolate dehydrogenase (NADP+) / methenyltetrahydrofolate cyclohydrolase / formyltetrahydrofolate synthetase: MTHFD1; monofunctional C1-tetrahydrofolate synthase, mitochondrial: MTHFD1L (102448225).

[Catecholamine biosynthesis, tyrosine => dopamine => noradrenaline => adrenaline (module M00042, complete in this genome)]
Step 1: L-Tyrosine <=> 3,4-Dihydroxy-L-phenylalanine. L-Tyrosine + Oxygen <=> 3,4-Dihydroxy-L-phenylalanine + H2O (R00731, EC 1.14.18.1). Catalysed by tyrosinase: TYR (102454532). Alternatively: Tetrahydrobiopterin + L-Tyrosine + Oxygen <=> 3,4-Dihydroxy-L-phenylalanine + Dihydrobiopterin + H2O (R01815, EC 1.14.16.2). Catalysed by tyrosine 3-monooxygenase: TH (102444955), 102446096.
Step 2: 3,4-Dihydroxy-L-phenylalanine <=> Dopamine. 3,4-Dihydroxy-L-phenylalanine <=> Dopamine + CO2 (R02080, EC 4.1.1.28). Catalysed by aromatic-L-amino-acid/L-tryptophan decarboxylase: DDC (102452351).
Step 3: Dopamine <=> L-Noradrenaline. Dopamine + 2 Ascorbate + Oxygen <=> L-Noradrenaline + 2 Monodehydroascorbate + H2O (R02535, EC 1.14.17.1). Catalysed by dopamine beta-monooxygenase: DBH (102455557).
Step 4: L-Noradrenaline <=> L-Adrenaline. S-Adenosyl-L-methionine + L-Noradrenaline <=> S-Adenosyl-L-homocysteine + L-Adrenaline (R02533, EC 2.1.1.28). Catalysed by phenylethanolamine N-methyltransferase: PNMT (102456862).

[Coenzyme A biosynthesis, pantothenate => CoA (module M00120, complete in this genome)]
Step 1: Pantothenate <=> D-4'-Phosphopantothenate. ATP + Pantothenate <=> ADP + D-4'-Phosphopantothenate (R03018, EC 2.7.1.33). Catalysed by type II pantothenate kinase: PANK1 (102455137), PANK3 (102455291), PANK2 (102459697).
Step 2: D-4'-Phosphopantothenate <=> (R)-4'-Phosphopantothenoyl-L-cysteine. ATP + D-4'-Phosphopantothenate + L-Cysteine <=> AMP + Diphosphate + (R)-4'-Phosphopantothenoyl-L-cysteine (R04230, EC 6.3.2.51). Catalysed by phosphopantothenate---cysteine ligase (ATP): PPCS (102461376).
Step 3: (R)-4'-Phosphopantothenoyl-L-cysteine <=> Pantetheine 4'-phosphate. (R)-4'-Phosphopantothenoyl-L-cysteine <=> Pantetheine 4'-phosphate + CO2 (R03269, EC 4.1.1.36). Catalysed by phosphopantothenoylcysteine decarboxylase: PPCDC (102453004).
Step 4: Pantetheine 4'-phosphate <=> Dephospho-CoA. ATP + Pantetheine 4'-phosphate <=> Diphosphate + Dephospho-CoA (R03035, EC 2.7.7.3). Catalysed by phosphopantetheine adenylyltransferase / dephospho-CoA kinase: COASY (102462841).
Step 5: Dephospho-CoA <=> CoA. ATP + Dephospho-CoA <=> ADP + CoA (R00130, EC 2.7.1.24). Catalysed by phosphopantetheine adenylyltransferase / dephospho-CoA kinase: COASY.

[Sphingosine biosynthesis (module M00099, complete in this genome)]
Step 1: Palmitoyl-CoA <=> 3-Dehydrosphinganine. Palmitoyl-CoA + L-Serine <=> 3-Dehydrosphinganine + CoA + CO2 (R01281, EC 2.3.1.50). Catalysed by serine palmitoyltransferase: SPTLC1 (102446068), SPTLC3 (102446973), SPTLC2 (102451002).
Step 2: 3-Dehydrosphinganine <=> Sphinganine. Sphinganine + NADP+ <=> 3-Dehydrosphinganine + NADPH + H+ (R02978, EC 1.1.1.102). Catalysed by 3-dehydrosphinganine reductase: KDSR (102445496).
Step 3: Sphinganine <=> Dihydroceramide. Acyl-CoA + Sphinganine <=> CoA + Dihydroceramide (R06517, EC 2.3.1.291, 2.3.1.297, 2.3.1.298). Catalysed by sphingoid base N-palmitoyltransferase: CERS5 (102452005), CERS6 (102460649); very-long-chain ceramide synthase: CERS2 (102445918), CERS4 (102447507); very-long-chain ceramide synthase / ultra-long-chain ceramide synthase: CERS3 (102452581).
Step 4: Dihydroceramide <=> N-Acylsphingosine. Dihydroceramide + 2 Ferrocytochrome b5 + Oxygen + 2 H+ <=> N-Acylsphingosine + 2 Ferricytochrome b5 + 2 H2O (R06519, EC 1.14.19.17). Catalysed by sphingolipid 4-desaturase/C4-monooxygenase: 102455413, DEGS2 (102456288), DEGS1 (102457738).
Step 5: N-Acylsphingosine <=> Sphingosine. N-Acylsphingosine + H2O <=> Fatty acid + Sphingosine (R01494, EC 3.5.1.23). Catalysed by alkaline ceramidase: ACER1 (102445820), ACER2 (102447768); acid ceramidase: ASAH1 (102444687); neutral ceramidase: ASAH2 (102460189).

[Keratan sulfate degradation (module M00079, complete in this genome)]
Step 1: Keratan sulfate <=> (Gal)2 (GlcNAc)2 (S)3. Reaction R07805. No gene is listed for this step.
Step 2: (Gal)2 (GlcNAc)2 (S)3 <=> (Gal)2 (GlcNAc)2 (S)2. G01945 + H2O <=> G01977 + Sulfate (R07806, EC 3.1.6.4). Catalysed by N-acetylgalactosamine-6-sulfatase: GALNS (102445221).
Step 3: (Gal)2 (GlcNAc)2 (S)2 <=> (Gal)1 (GlcNAc)2 (S)2. G01977 + H2O <=> G13073 + D-Galactose (R07807, EC 3.2.1.23). Catalysed by beta-galactosidase: GLB1 (102445232).
Step 4: (Gal)1 (GlcNAc)2 (S)2 <=> (Gal)1 (GlcNAc)2 (S)1. G13073 + H2O <=> G13074 + Sulfate (R07808, EC 3.1.6.14). Catalysed by N-acetylglucosamine-6-sulfatase: GNS.
Step 5: (Gal)1 (GlcNAc)2 (S)1 <=> (Gal)1 (GlcNAc)1 (S)1. G13074 + H2O <=> G01391 + N-Acetyl-D-glucosamine (R07809, EC 3.2.1.52). Catalysed by hexosaminidase: HEXA (102446513), HEXB (102461554).
- Alternative to steps 4-5: (Gal)1 (GlcNAc)2 (S)2 <=> (Gal)1 (GlcNAc)1 (S)1. G13073 + H2O <=> G01391 + N-Acetyl-D-glucosamine 6-sulfate (R07810, EC 3.2.1.52). Catalysed by hexosaminidase: HEXA, HEXB.

[Molybdenum cofactor biosynthesis, GTP => molybdenum cofactor (module M00880, complete in this genome)]
Step 1: GTP <=> (8S)-3',8-Cyclo-7,8-dihydroguanosine 5'-triphosphate. GTP + S-Adenosyl-L-methionine + Reduced acceptor <=> (8S)-3',8-Cyclo-7,8-dihydroguanosine 5'-triphosphate + 5'-Deoxyadenosine + L-Methionine + Acceptor (R09394, EC 4.1.99.22). Catalysed by GTP 3',8-cyclase / cyclic pyranopterin monophosphate synthase: MOCS1 (102458922).
Step 2: (8S)-3',8-Cyclo-7,8-dihydroguanosine 5'-triphosphate <=> Precursor Z. (8S)-3',8-Cyclo-7,8-dihydroguanosine 5'-triphosphate + H2O <=> Precursor Z + Diphosphate (R11372, EC 4.6.1.17). Catalysed by GTP 3',8-cyclase / cyclic pyranopterin monophosphate synthase: MOCS1.
Step 3: Precursor Z <=> Molybdopterin. Precursor Z + 2 Thiocarboxy-[sulfur-carrier protein] <=> Molybdopterin + 2 Sulfur-carrier protein (R09395, EC 2.8.1.12). Catalysed by molybdopterin synthase catalytic subunit: 102453389.
Step 4: Molybdopterin <=> Adenylated molybdopterin. ATP + Molybdopterin <=> Diphosphate + Adenylated molybdopterin (R09726, EC 2.7.7.75). Catalysed by gephyrin: GPHN (102448448).
Step 5: Adenylated molybdopterin <=> Molybdoenzyme molybdenum cofactor. Adenylated molybdopterin + Molybdate <=> Molybdoenzyme molybdenum cofactor + AMP + H2O (R09735, EC 2.10.1.1). Catalysed by gephyrin: GPHN.

[Guanine ribonucleotide degradation, GMP => Urate (module M00959, complete in this genome)]
Step 1: GMP <=> Guanosine. GMP + H2O <=> Guanosine + Orthophosphate (R01227, EC 3.1.3.5). Catalysed by 5'-nucleotidase: 102444815, NT5C1A, 102445961, NT5C1B, NT5M, 102448214, NT5C2, NT5C; 5'-nucleotidase: NT5E.
Step 2: Guanosine <=> Guanine. Guanosine + Orthophosphate <=> Guanine + alpha-D-Ribose 1-phosphate (R02147, EC 2.4.2.1). Catalysed by purine-nucleoside/S-methyl-5'-thioadenosine phosphorylase / adenosine deaminase: LACC1.
Step 3: Guanine <=> Xanthine. Guanine + H2O <=> Xanthine + Ammonia (R01676, EC 3.5.4.3). Catalysed by guanine deaminase: GDA (102454275).
Step 4: Xanthine <=> Urate. Reaction R02103 (XDH), as in step 7 of module M00958. Alternatively: Reaction R02107 (XDH), as in step 7 of module M00958.

[Thyroid hormone biosynthesis, tyrosine => triiodothyronine/thyroxine (module M00043, complete in this genome)]
Step 1: L-Tyrosine <=> 3-Iodo-L-tyrosine. Hydroiodic acid + 3-Iodo-L-tyrosine <=> Iodine + L-Tyrosine (R03539, EC 1.11.1.8). Catalysed by thyroid peroxidase: TPO (102447524).
Step 2: 3-Iodo-L-tyrosine <=> 3,5-Diiodo-L-tyrosine. Hydroiodic acid + 3,5-Diiodo-L-tyrosine <=> 3-Iodo-L-tyrosine + Iodine (R03973, EC 1.11.1.8). Catalysed by thyroid peroxidase: TPO.
Step 3: 3,5-Diiodo-L-tyrosine <=> Triiodothyronine. 3-Iodo-L-tyrosine + 3,5-Diiodo-L-tyrosine + Hydrogen peroxide <=> Triiodothyronine + Dehydroalanine + 2 H2O (R03953, EC 1.11.1.8). Catalysed by thyroid peroxidase: TPO.
Step 4: From the product of step 2: 3,5-Diiodo-L-tyrosine <=> Thyroxine. 2 3,5-Diiodo-L-tyrosine + Hydrogen peroxide <=> Thyroxine + Dehydroalanine + 2 H2O (R03208, EC 1.11.1.8). Catalysed by thyroid peroxidase: TPO.

[Methionine degradation (module M00035, complete in this genome)]
Step 1: L-Methionine <=> S-Adenosyl-L-methionine. Reaction R00177 (MAT2A, MAT1A, MAT2B, 102461913), as in step 1 of module M00034.
Step 2: S-Adenosyl-L-methionine <=> S-Adenosyl-L-homocysteine. S-Adenosyl-L-methionine + DNA cytosine <=> S-Adenosyl-L-homocysteine + 5-Methylcytosine in DNA (R04858, EC 2.1.1.37). Catalysed by DNA (cytosine-5)-methyltransferase 1: DNMT1 (102458266).
Step 3: S-Adenosyl-L-homocysteine <=> L-Homocysteine. S-Adenosyl-L-homocysteine + H2O <=> Adenosine + L-Homocysteine (R00192, EC 3.13.2.1). Catalysed by adenosylhomocysteinase: AHCY (102444081), AHCYL1 (102450732), AHCYL2 (102463233).
Step 4: L-Serine + L-Homocysteine <=> L-Cystathionine. L-Serine + L-Homocysteine <=> L-Cystathionine + H2O (R01290, EC 4.2.1.22). Catalysed by cystathionine beta-synthase: 102444730, 102445047.

[Adenine ribonucleotide biosynthesis, IMP => ADP,ATP (module M00049, complete in this genome)]
Step 1: IMP <=> N6-(1,2-Dicarboxyethyl)-AMP. GTP + IMP + L-Aspartate <=> GDP + Orthophosphate + N6-(1,2-Dicarboxyethyl)-AMP (R01135, EC 6.3.4.4). Catalysed by adenylosuccinate synthase: ADSS1 (102453183), ADSS2 (102455599).
Step 2: N6-(1,2-Dicarboxyethyl)-AMP <=> AMP. N6-(1,2-Dicarboxyethyl)-AMP <=> Fumarate + AMP (R01083, EC 4.3.2.2). Catalysed by adenylosuccinate lyase: ADSL.
Step 3: AMP => ADP. ATP + AMP <=> 2 ADP (R00127, EC 2.7.4.3). Catalysed by adenylate kinase: 102447890, AK5 (102450100), AK1 (102455130), AK8 (102456434), AK7 (102461588), AK2 (102461779), AK4 (106732152); adenylate kinase: AK6 (102448180); adenylate/nucleoside-diphosphate kinase: AK9. Alternatively: Nucleoside triphosphate + AMP <=> NDP + ADP (R00333, EC 2.7.4.10). Catalysed by nucleoside-triphosphate--adenylate kinase: AK3 (102454862).
Step 4: ADP <=> ATP. ATP + NDP <=> ADP + Nucleoside triphosphate (R00331, EC 2.7.4.6). Catalysed by nucleoside-diphosphate kinase: NME1, NME6, 102454227, NME4, NME7, NME3; adenylate/nucleoside-diphosphate kinase: AK9.

[Inositol phosphate metabolism, PI=> PIP2 => Ins(1,4,5)P3 => Ins(1,3,4,5)P4 (module M00130, complete in this genome)]
Step 1: 1-Phosphatidyl-D-myo-inositol <=> 1-Phosphatidyl-1D-myo-inositol 4-phosphate. ATP + 1-Phosphatidyl-D-myo-inositol <=> ADP + 1-Phosphatidyl-1D-myo-inositol 4-phosphate (R03361, EC 2.7.1.67). Catalysed by phosphatidylinositol 4-kinase A: PI4KA (102455675); phosphatidylinositol 4-kinase type 2: PI4K2B (102445475); phosphatidylinositol 4-kinase B: PI4KB (102450922).
Step 2: 1-Phosphatidyl-1D-myo-inositol 4-phosphate <=> 1-Phosphatidyl-D-myo-inositol 4,5-bisphosphate. ATP + 1-Phosphatidyl-1D-myo-inositol 4-phosphate <=> ADP + 1-Phosphatidyl-D-myo-inositol 4,5-bisphosphate (R03469, EC 2.7.1.68). Catalysed by 1-phosphatidylinositol-4-phosphate 5-kinase: PIP5K1A (102450458), PIP5K1C (102455751), PIP5K1B (102459615); phosphatidylinositol-4-phosphate 5-kinase-like protein 1: PIP5KL1 (102443541).
Step 3: 1-Phosphatidyl-D-myo-inositol 4,5-bisphosphate <=> D-myo-Inositol 1,4,5-trisphosphate. 1-Phosphatidyl-D-myo-inositol 4,5-bisphosphate + H2O <=> D-myo-Inositol 1,4,5-trisphosphate + 1,2-Diacyl-sn-glycerol (R03435, EC 3.1.4.11). Catalysed by phosphatidylinositol phospholipase C, gamma-1: PLCG1 (102459944), 102461099; phosphatidylinositol phospholipase C, delta: PLCD1 (102455868), PLCD4 (102459349); phosphatidylinositol phospholipase C, beta: PLCB3 (102449462), PLCB4 (102455767), PLCB1 (102460883), PLCB2 (102461092); phosphatidylinositol phospholipase C, gamma-2: PLCG2 (102454220); phosphatidylinositol phospholipase C, epsilon: PLCE1 (102447740); phosphatidylinositol phospholipase C, zeta: PLCZ1 (102463553); phosphatidylinositol phospholipase C, eta: PLCH2 (102452900), PLCH1 (102463994).
Step 4: D-myo-Inositol 1,4,5-trisphosphate <=> 1D-myo-Inositol 1,3,4,5-tetrakisphosphate. ATP + D-myo-Inositol 1,4,5-trisphosphate <=> ADP + 1D-myo-Inositol 1,3,4,5-tetrakisphosphate (R03433, EC 2.7.1.127). Catalysed by 1D-myo-inositol-triphosphate 3-kinase: ITPKA (102449610), 102452199, ITPKB (102460257).

[Inositol phosphate metabolism, Ins(1,3,4,5)P4 => Ins(1,3,4)P3 => myo-inositol (module M00131, complete in this genome)]
Step 1: 1D-myo-Inositol 1,3,4,5-tetrakisphosphate <=> 1D-myo-Inositol 1,3,4-trisphosphate. 1D-myo-Inositol 1,3,4,5-tetrakisphosphate + H2O <=> 1D-myo-Inositol 1,3,4-trisphosphate + Orthophosphate (R03430, EC 3.1.3.56). Catalysed by inositol polyphosphate 5-phosphatase INPP5A: INPP5A (102447470); inositol polyphosphate 5-phosphatase INPP5J/K: INPP5J (102451462), INPP5K (102464080).
Step 2: 1D-myo-Inositol 1,3,4-trisphosphate <=> D-myo-Inositol 3,4-bisphosphate. 1D-myo-Inositol 1,3,4-trisphosphate + H2O <=> D-myo-Inositol 3,4-bisphosphate + Orthophosphate (R03427, EC 3.1.3.57). Catalysed by inositol polyphosphate 1-phosphatase: 102452926.
Step 3: D-myo-Inositol 3,4-bisphosphate <=> 1D-myo-Inositol 3-phosphate. D-myo-Inositol 3,4-bisphosphate + H2O <=> 1D-myo-Inositol 3-phosphate + Orthophosphate (R04372, EC 3.1.3.66). Catalysed by inositol polyphosphate-4-phosphatase: INPP4B (102454053), INPP4A (102462079).
Step 4: 1D-myo-Inositol 3-phosphate <=> myo-Inositol. 1D-myo-Inositol 3-phosphate + H2O <=> myo-Inositol + Orthophosphate (R01187, EC 3.1.3.25). Catalysed by myo-inositol-1(or 4)-monophosphatase: IMPA1 (102448525), IMPA2 (102454529).

[Glycosaminoglycan biosynthesis, linkage tetrasaccharide (module M00057, complete in this genome)]
Step 1: [Protein]-L-serine <=> (Xyl)1 (Ser)1. UDP-D-xylose + [Protein]-L-serine <=> UDP + G00154 (R05925, EC 2.4.2.26). Catalysed by protein xylosyltransferase: XYLT2 (102453154), XYLT1 (102461402).
Step 2: (Xyl)1 (Ser)1 <=> (Gal)1 (Xyl)1 (Ser)1. UDP-D-galactose + G00154 <=> UDP + G00155 (R05926, EC 2.4.1.133). Catalysed by xylosylprotein 4-beta-galactosyltransferase: B4GALT7 (102455627).
Step 3: (Gal)1 (Xyl)1 (Ser)1 <=> (Gal)2 (Xyl)1 (Ser)1. UDP-D-galactose + G00155 <=> UDP + G00156 (R05927, EC 2.4.1.134). Catalysed by galactosylxylosylprotein 3-beta-galactosyltransferase: B3GALT6 (102452076).
Step 4: (Gal)2 (Xyl)1 (Ser)1 <=> (Gal)2 (GlcA)1 (Xyl)1 (Ser)1. UDP-D-glucuronate + G00156 <=> UDP + G00157 (R05928, EC 2.4.1.135). Catalysed by galactosylgalactosylxylosylprotein 3-beta-glucuronosyltransferase 3: B3GAT3 (102460502).

[Melatonin biosynthesis, animals, tryptophan => serotonin => melatonin (module M00037, complete in this genome)]
Step 1: L-Tryptophan <=> 5-Hydroxy-L-tryptophan. Tetrahydrobiopterin + L-Tryptophan + Oxygen <=> 5-Hydroxy-L-tryptophan + Dihydrobiopterin + H2O (R01814, EC 1.14.16.4). Catalysed by tryptophan 5-monooxygenase: TPH2 (102445658), TPH1 (102460535).
Step 2: 5-Hydroxy-L-tryptophan <=> Serotonin. 5-Hydroxy-L-tryptophan <=> Serotonin + CO2 (R02701, EC 4.1.1.28). Catalysed by aromatic-L-amino-acid/L-tryptophan decarboxylase: DDC.
Step 3: Serotonin <=> N-Acetylserotonin. Acetyl-CoA + Serotonin <=> CoA + N-Acetylserotonin (R02911, EC 2.3.1.87). Catalysed by arylalkylamine N-acetyltransferase: AANAT (102454343).
Step 4: N-Acetylserotonin <=> Melatonin. S-Adenosyl-L-methionine + N-Acetylserotonin <=> S-Adenosyl-L-homocysteine + Melatonin (R03130, EC 2.1.1.4). Catalysed by acetylserotonin O-methyltransferase: ASMT (102457160), 102457574.

[Histidine degradation, histidine => N-formiminoglutamate => glutamate (module M00045, complete in this genome)]
Step 1: L-Histidine <=> Urocanate. L-Histidine <=> Urocanate + Ammonia (R01168, EC 4.3.1.3). Catalysed by histidine ammonia-lyase: HAL (102454208).
Step 2: Urocanate <=> 4-Imidazolone-5-propanoate. 4-Imidazolone-5-propanoate <=> Urocanate + H2O (R02914, EC 4.2.1.49). Catalysed by urocanate hydratase: UROC1 (102461183).
Step 3: 4-Imidazolone-5-propanoate <=> N-Formimino-L-glutamate. 4-Imidazolone-5-propanoate + H2O <=> N-Formimino-L-glutamate (R02288, EC 3.5.2.7). Catalysed by imidazolonepropionase: AMDHD1 (102454612).
Step 4: N-Formimino-L-glutamate <=> N-Formyl-L-glutamate. Reaction R02286. No gene is listed for this step.
Step 5: N-Formyl-L-glutamate <=> L-Glutamate. Reaction R00525. No gene is listed for this step.
- Alternative to steps 4-5: N-Formimino-L-glutamate <=> L-Glutamate. 5-Formiminotetrahydrofolate + L-Glutamate <=> Tetrahydrofolate + N-Formimino-L-glutamate (R02287, EC 2.1.2.5). Catalysed by glutamate formiminotransferase / formiminotetrahydrofolate cyclodeaminase: FTCD (102463032).

[Glycine cleavage system (module M00621, complete in this genome)]
Step 1: Glycine + Lipoylprotein <=> [Protein]-S8-aminomethyldihydrolipoyllysine + CO2 (R03425, EC 1.4.4.2). Catalysed by glycine cleavage system P protein (glycine dehydrogenase): GLDC (102451010).
Step 2: [Protein]-S8-aminomethyldihydrolipoyllysine + Tetrahydrofolate <=> Dihydrolipoylprotein + 5,10-Methylenetetrahydrofolate + Ammonia (R04125, EC 2.1.2.10). Catalysed by glycine cleavage system T protein (aminomethyltransferase): AMT (102451894).
Step 3: Dihydrolipoylprotein <=> Lipoylprotein. Dihydrolipoylprotein + NAD+ <=> Lipoylprotein + NADH + H+ (R03815, EC 1.8.1.4). Catalysed by dihydrolipoyl dehydrogenase: DLD.
Step 4: From the substrate of step 2: Glycine + Tetrahydrofolate <=> Ammonia + 5,10-Methylenetetrahydrofolate. Glycine + Tetrahydrofolate + NAD+ <=> 5,10-Methylenetetrahydrofolate + Ammonia + CO2 + NADH + H+ (R01221, EC 1.4.1.27). Catalysed by glycine cleavage system P protein (glycine dehydrogenase): GLDC; dihydrolipoyl dehydrogenase: DLD; glycine cleavage system T protein (aminomethyltransferase): AMT; glycine cleavage system H protein: GCSH (102458200).

[Galactose degradation, Leloir pathway, galactose => alpha-D-glucose-1P (module M00632, complete in this genome)]
Step 1: D-Galactose <=> alpha-D-Galactose (R10619, EC 5.1.3.3). Catalysed by aldose 1-epimerase: GALM (102462309).
Step 2: alpha-D-Galactose <=> alpha-D-Galactose 1-phosphate. ATP + alpha-D-Galactose <=> ADP + alpha-D-Galactose 1-phosphate (R01092, EC 2.7.1.6). Catalysed by galactokinase: GALK1 (102445938).
Step 3: alpha-D-Galactose 1-phosphate + UDP-glucose <=> UDP-alpha-D-galactose + D-Glucose 1-phosphate. UDP-glucose + alpha-D-Galactose 1-phosphate <=> D-Glucose 1-phosphate + UDP-alpha-D-galactose (R00955, EC 2.7.7.12). Catalysed by UDPglucose--hexose-1-phosphate uridylyltransferase: GALT (102453508).
Step 4: UDP-alpha-D-galactose <=> UDP-glucose. UDP-glucose <=> UDP-alpha-D-galactose (R00291, EC 5.1.3.2). Catalysed by UDP-glucose 4-epimerase: GALE.

[Sulfoglycolipids biosynthesis, ceramide/1-alkyl-2-acylglycerol => sulfatide/seminolipid (module M00067, complete in this genome)]
Step 1: N-Acylsphingosine <=> Galactosylceramide. UDP-alpha-D-galactose + N-Acylsphingosine <=> UDP + Galactosylceramide (R01500, EC 2.4.1.47). Catalysed by ceramide galactosyltransferase: UGT8 (102457655), 102462979.
Step 2: Galactosylceramide <=> Sulfatide. 3'-Phosphoadenylyl sulfate + Galactosylceramide <=> Adenosine 3',5'-bisphosphate + Sulfatide (R04017, EC 2.8.2.11). Catalysed by galactosylceramide sulfotransferase: GAL3ST1 (102464092).
Step 3: New starting compound: 1-Alkyl-2-acylglycerol <=> Galactosyl-1-alkyl-2-acylglycerol. 1-Alkyl-2-acylglycerol + UDP-alpha-D-galactose <=> Galactosyl-1-alkyl-2-acylglycerol + UDP (R10804, EC 2.4.1.47). Catalysed by ceramide galactosyltransferase: UGT8, 102462979.
Step 4: Galactosyl-1-alkyl-2-acylglycerol <=> Seminolipid. 3'-Phosphoadenylyl sulfate + Galactosyl-1-alkyl-2-acylglycerol <=> Adenosine 3',5'-bisphosphate + Seminolipid (R10805, EC 2.8.2.11). Catalysed by galactosylceramide sulfotransferase: GAL3ST1.

[Dermatan sulfate degradation (module M00076, complete in this genome)]
Step 1: Dermatan sulfate <=> (GalNAc)2 (GlcA)1 (LIdoA)1 (S)3. Reaction R07820. No gene is listed for this step.
Step 2: (GalNAc)2 (GlcA)1 (LIdoA)1 (S)3 <=> (GalNAc)2 (GlcA)1 (LIdoA)1 (S)2. G13041 + H2O <=> G13042 + Sulfate (R07821, EC 3.1.6.13). Catalysed by iduronate 2-sulfatase: IDS.
Step 3: (GalNAc)2 (GlcA)1 (LIdoA)1 (S)2 <=> (GalNAc)2 (GlcA)1 (S)2. G13042 + H2O <=> G12336 + L-Iduronic acid (R07822, EC 3.2.1.76). Catalysed by L-iduronidase: IDUA.
Step 4: (GalNAc)2 (GlcA)1 (S)2 <=> (GalNAc)2 (GlcA)1 (S)1. G12336 + H2O <=> G13043 + Sulfate (R07823, EC 3.1.6.12). Catalysed by arylsulfatase B: ARSB (102445150).
Step 5: (GalNAc)2 (GlcA)1 (S)1 <=> DWA-2. G13043 + H2O <=> DWA-2 + N-Acetylgalactosamine (R07824, EC 3.2.1.35). Catalysed by hyaluronoglucosaminidase: 102444622, HYAL4 (102449055), HYAL2 (102450198), HYAL4 (102458526), SPAM1 (102458764).

[Fatty acid biosynthesis, initiation (module M00082, complete in this genome)]
Step 1: Acetyl-CoA <=> Malonyl-CoA. ATP + Acetyl-CoA + HCO3- <=> ADP + Orthophosphate + Malonyl-CoA (R00742, EC 6.4.1.2). Catalysed by acetyl-CoA carboxylase / biotin carboxylase 2: ACACB (102461239); acetyl-CoA carboxylase / biotin carboxylase 1: ACACA (102453486).
Step 2: Malonyl-CoA <=> Malonyl-[acyl-carrier protein]. Malonyl-CoA + Acyl-carrier protein <=> CoA + Malonyl-[acyl-carrier protein] (R01626, EC 2.3.1.39, 2.3.1.85). Catalysed by [acyl-carrier-protein] S-malonyltransferase: MCAT (102453165); fatty acid synthase, animal type: FASN.
Step 3: From the substrate of step 1: Acetyl-CoA <=> Acetyl-[acyl-carrier protein]. Acetyl-CoA + Acyl-carrier protein <=> CoA + Acetyl-[acyl-carrier protein] (R01624, EC 2.3.1.85). Catalysed by fatty acid synthase, animal type: FASN.
Step 4: Acetyl-[acyl-carrier protein] + Malonyl-[acyl-carrier protein] <=> Acetoacetyl-[acp]. Reaction R04355 (FASN, OXSM), as in step 1 of module M00083.

[Triacylglycerol biosynthesis (module M00089, complete in this genome)]
Step 1: sn-Glycerol 3-phosphate <=> 1-Acyl-sn-glycerol 3-phosphate. sn-Glycerol 3-phosphate + Acyl-CoA <=> 1-Acyl-sn-glycerol 3-phosphate + CoA (R00851, EC 2.3.1.15). Catalysed by glycerol-3-phosphate O-acyltransferase 1/2: GPAM (102448682); glycerol-3-phosphate O-acyltransferase 3/4: GPAT3 (102443697), GPAT4 (102451471).
Step 2: 1-Acyl-sn-glycerol 3-phosphate <=> Phosphatidate. Phosphatidate + CoA <=> 1-Acyl-sn-glycerol 3-phosphate + Acyl-CoA (R02241, EC 2.3.1.51). Catalysed by lysophosphatidate acyltransferase: AGPAT2 (102448805); lysocardiolipin and lysophospholipid acyltransferase: LCLAT1 (102462415); lysophospholipid acyltransferase 1/2: MBOAT1 (102446445), MBOAT2 (102455555); lysophosphatidic acid acyltransferase / lysophosphatidylinositol acyltransferase: AGPAT3 (102446025), AGPAT4 (102446902); lysophosphatidiate acyltransferase: AGPAT5 (102457765).
Step 3: Phosphatidate <=> 1,2-Diacyl-sn-glycerol. Phosphatidate + H2O <=> 1,2-Diacyl-sn-glycerol + Orthophosphate (R02239, EC 3.1.3.4). Catalysed by phospholipid phosphatase: PLPP3 (102452592), 102456134, PLPP1 (102457256), PLPP2 (102460931); phosphatidate phosphatase LPIN: LPIN1 (102459456), LPIN2 (102459696), LPIN3 (102460586).
Step 4: 1,2-Diacyl-sn-glycerol <=> Triacylglycerol. Triacylglycerol + CoA <=> 1,2-Diacyl-sn-glycerol + Acyl-CoA (R02251, EC 2.3.1.20). Catalysed by diacylglycerol O-acyltransferase 1: DGAT1 (102448420); diacylglycerol O-acyltransferase 2: 102449336, DGAT2 (102453357); 2-acylglycerol O-acyltransferase 3: MOGAT3 (102443911).

[UDP-GlcNAc biosynthesis, eukaryotes, Fru-6P => UDP-GlcNAc (module M00892, complete in this genome)]
Step 1: D-Fructose 6-phosphate <=> D-Glucosamine 6-phosphate. L-Glutamine + D-Fructose 6-phosphate <=> L-Glutamate + D-Glucosamine 6-phosphate (R00768, EC 2.6.1.16). Catalysed by glutamine---fructose-6-phosphate transaminase (isomerizing): GFPT2 (102455857), GFPT1 (102457021).
Step 2: D-Glucosamine 6-phosphate <=> N-Acetyl-D-glucosamine 6-phosphate. Acetyl-CoA + D-Glucosamine 6-phosphate <=> CoA + N-Acetyl-D-glucosamine 6-phosphate (R02058, EC 2.3.1.4). Catalysed by glucosamine-phosphate N-acetyltransferase: GNPNAT1 (102443645).
Step 3: N-Acetyl-D-glucosamine 6-phosphate <=> N-Acetyl-alpha-D-glucosamine 1-phosphate (R08193, EC 5.4.2.3). Catalysed by phosphoacetylglucosamine mutase: PGM3 (102451482).
Step 4: N-Acetyl-alpha-D-glucosamine 1-phosphate <=> UDP-N-acetyl-alpha-D-glucosamine. UTP + N-Acetyl-alpha-D-glucosamine 1-phosphate <=> Diphosphate + UDP-N-acetyl-alpha-D-glucosamine (R00416, EC 2.7.7.23). Catalysed by UDP-N-acetylglucosamine/UDP-N-acetylgalactosamine diphosphorylase: UAP1L1 (102457317), UAP1 (102459048).

[Proline metabolism (module M00972, complete in this genome)]
Step 1: L-Ornithine <=> L-Glutamate 5-semialdehyde. L-Ornithine + 2-Oxoglutarate <=> L-Glutamate 5-semialdehyde + L-Glutamate (R00667, EC 2.6.1.13). Catalysed by ornithine--oxo-acid transaminase: OAT (102455686).
Step 2: L-Glutamate 5-semialdehyde <=> (S)-1-Pyrroline-5-carboxylate. L-Glutamate 5-semialdehyde <=> (S)-1-Pyrroline-5-carboxylate + H2O (R03314). Non-enzymatic.
Step 3: (S)-1-Pyrroline-5-carboxylate <=> L-Proline. L-Proline + NAD+ <=> (S)-1-Pyrroline-5-carboxylate + NADH + H+ (R01248, EC 1.5.1.2). Catalysed by pyrroline-5-carboxylate reductase: PYCR1 (102455863), PYCR3 (102461578). Alternatively: L-Proline + NADP+ <=> (S)-1-Pyrroline-5-carboxylate + NADPH + H+ (R01251, EC 1.5.1.2). Catalysed by pyrroline-5-carboxylate reductase: PYCR1, PYCR3.
Step 4: L-Proline <=> (S)-1-Pyrroline-5-carboxylate. L-Proline + Quinone <=> (S)-1-Pyrroline-5-carboxylate + Hydroquinone (R01253, EC 1.5.5.2). Catalysed by proline dehydrogenase: PRODH (102443690).

[CMP-Neu5Ac/Neu5Gc biosynthesis, animals, UDP-GlcNAc => CMP-Neu5Ac => CMP-Neu5Gc (module M00955, complete in this genome)]
Step 1: UDP-N-acetyl-alpha-D-glucosamine <=> N-Acetyl-D-mannosamine. UDP-N-acetyl-alpha-D-glucosamine + H2O <=> N-Acetyl-D-mannosamine + UDP (R00414, EC 3.2.1.183). Catalysed by bifunctional UDP-N-acetylglucosamine 2-epimerase / N-acetylmannosamine kinase: GNE (102453785).
Step 2: N-Acetyl-D-mannosamine <=> N-Acetyl-D-mannosamine 6-phosphate. ATP + N-Acetyl-D-mannosamine <=> ADP + N-Acetyl-D-mannosamine 6-phosphate (R02705, EC 2.7.1.60). Catalysed by bifunctional UDP-N-acetylglucosamine 2-epimerase / N-acetylmannosamine kinase: GNE.
Step 3: N-Acetyl-D-mannosamine 6-phosphate <=> N-Acetylneuraminate 9-phosphate. Reaction R04435. No gene is listed for this step.
Step 4: N-Acetylneuraminate 9-phosphate <=> N-Acetylneuraminate. N-Acetylneuraminate 9-phosphate + H2O <=> N-Acetylneuraminate + Orthophosphate (R01805, EC 3.1.3.29). Catalysed by N-acylneuraminate-9-phosphatase: NANP (102450434).
Step 5: N-Acetylneuraminate <=> CMP-N-acetylneuraminate. CTP + N-Acetylneuraminate <=> Diphosphate + CMP-N-acetylneuraminate (R01117, EC 2.7.7.43). Catalysed by N-acylneuraminate/3-deoxy-D-glycero-D-galacto-nononate cytidylyltransferase: CMAS (102462348).
Step 6: CMP-N-acetylneuraminate <=> CMP-N-glycoloylneuraminate. Reaction R01115. No gene is listed for this step.

[GPI-anchor remodeling (module M00983, complete in this genome)]
Step 1: C22970 <=> C22971. C22970 + H2O <=> C22971 + Hexadecanoic acid (R13398, EC 3.-.-.-). Catalysed by GPI inositol-deacylase: PGAP1 (102447741).
Step 2: C22971 <=> C22963. C22971 + H2O <=> C22963 + Ethanolamine phosphate (R13399, EC 3.1.-.-). Catalysed by ethanolamine phosphate phosphodiesterase: MPPE1 (102453729).
Step 3: C22963 <=> C22964. C22963 + H2O <=> C22964 + Unsaturated fatty acid (R13394, EC 3.1.1.-). Catalysed by post-GPI attachment to proteins factor 3: PGAP3 (102453888).
Step 4: C22964 <=> C22965. C22964 + Stearoyl-CoA <=> C22965 + CoA (R13396, EC 2.3.1.-). Catalysed by post-GPI attachment to proteins factor 2: PGAP2 (102454594).

[GABA (gamma-Aminobutyrate) shunt (module M00027, complete in this genome)]
Step 1: L-Glutamate <=> 4-Aminobutanoate. L-Glutamate <=> 4-Aminobutanoate + CO2 (R00261, EC 4.1.1.15). Catalysed by glutamate decarboxylase: 102444510, GAD2 (102449100), GAD1 (102452549).
Step 2: 4-Aminobutanoate <=> Succinate semialdehyde. 4-Aminobutanoate + 2-Oxoglutarate <=> Succinate semialdehyde + L-Glutamate (R01648, EC 2.6.1.19). Catalysed by 4-aminobutyrate aminotransferase / (S)-3-amino-2-methylpropionate transaminase: ABAT (102450878).
Step 3: Succinate semialdehyde <=> Succinate. Succinate semialdehyde + NAD+ + H2O <=> Succinate + NADH + H+ (R00713, EC 1.2.1.24). Catalysed by succinate-semialdehyde dehydrogenase: ALDH5A1 (102449242).

[C10-C20 isoprenoid biosynthesis, non-plant eukaryotes (module M00367, complete in this genome)]
Step 1: Dimethylallyl diphosphate + Isopentenyl diphosphate <=> Geranyl diphosphate. Dimethylallyl diphosphate + Isopentenyl diphosphate <=> Diphosphate + Geranyl diphosphate (R01658, EC 2.5.1.1). Catalysed by farnesyl diphosphate synthase: FDPS (102447860); geranylgeranyl diphosphate synthase, type III: GGPS1 (102457955).
Step 2: Geranyl diphosphate + Isopentenyl diphosphate <=> trans,trans-Farnesyl diphosphate. Geranyl diphosphate + Isopentenyl diphosphate <=> Diphosphate + trans,trans-Farnesyl diphosphate (R02003, EC 2.5.1.10). Catalysed by farnesyl diphosphate synthase: FDPS; geranylgeranyl diphosphate synthase, type III: GGPS1.
Step 3: trans,trans-Farnesyl diphosphate + Isopentenyl diphosphate <=> Geranylgeranyl diphosphate. trans,trans-Farnesyl diphosphate + Isopentenyl diphosphate <=> Diphosphate + Geranylgeranyl diphosphate (R02061, EC 2.5.1.29). Catalysed by geranylgeranyl diphosphate synthase, type III: GGPS1.

[Inositol phosphate metabolism, Ins(1,3,4)P3 => phytate (module M00132, complete in this genome)]
Step 1: 1D-myo-Inositol 1,3,4-trisphosphate <=> 1D-myo-Inositol 1,3,4,6-tetrakisphosphate. ATP + 1D-myo-Inositol 1,3,4-trisphosphate <=> ADP + 1D-myo-Inositol 1,3,4,6-tetrakisphosphate (R03429, EC 2.7.1.159). Catalysed by inositol-1,3,4-trisphosphate 5/6-kinase / inositol-tetrakisphosphate 1-kinase: ITPK1 (102452019), 112546611.
Step 2: 1D-myo-Inositol 1,3,4,6-tetrakisphosphate <=> 1D-myo-Inositol 1,3,4,5,6-pentakisphosphate. ATP + 1D-myo-Inositol 1,3,4,6-tetrakisphosphate <=> ADP + 1D-myo-Inositol 1,3,4,5,6-pentakisphosphate (R03478, EC 2.7.1.140). Catalysed by inositol-polyphosphate multikinase: IPMK (102448749).
Step 3: 1D-myo-Inositol 1,3,4,5,6-pentakisphosphate <=> Phytic acid. Phytic acid + ADP <=> 1D-myo-Inositol 1,3,4,5,6-pentakisphosphate + ATP (R05202, EC 2.7.1.158). Catalysed by inositol-pentakisphosphate 2-kinase: IPPK (102449945).

[Glycosaminoglycan biosynthesis, chondroitin sulfate backbone (module M00058, complete in this genome)]
Step 1: (Gal)2 (GlcA)1 (Xyl)1 (Ser)1 <=> (Gal)2 (GalNAc)1 (GlcA)1 (Xyl)1 (Ser)1. UDP-N-acetyl-D-galactosamine + G00157 <=> UDP + G00158 (R05929, EC 2.4.1.174). Catalysed by chondroitin sulfate N-acetylgalactosaminyltransferase 1/2: CSGALNACT1 (102447091), CSGALNACT2 (102458703).
Step 2: (Gal)2 (GalNAc)1 (GlcA)1 (Xyl)1 (Ser)1 <=> (Gal)2 (GalNAc)1 (GlcA)2 (Xyl)1 (Ser)1. UDP-D-glucuronate + G00158 <=> UDP + G00159 (R05931, EC 2.4.1.226). Catalysed by chondroitin polymerizing factor: CHPF (102446783); chondroitin polymerizing factor 2: CHPF2 (102449597), 102462055; chondroitin sulfate synthase: CHSY3 (102444940), CHSY1 (102459255).
